EMBL GEMs Prevotella oulorum JCM 14966: Nucleotides and nucleic acids
Organism: Prevotella oulorum JCM 14966
6 reactions and 2 genes.
The model file names no subsystems; reactions are grouped by the subsystem or pathway that their identifiers have in BiGG, VMH, KEGG or MetaCyc, so a group may be only a fragment of its pathway.

reaction | equation | compartment | EC | gene rule | PMID
3NUCLE1: 3  nucleotidase  3  AMP | H2O + 3'-AMP -> Adenosine + Phosphate | cytosol | 3.1.3.6 | WP_025071285.1 | -
3NUCLE2: 3  nucleotidase  3  UMP | H2O + 3'-UMP -> Phosphate + Uridine | cytosol | 3.1.3.6 | WP_025071285.1 | -
3NUCLE3: 3  nucleotidase  3  cMP | H2O + 3'-cmp -> Cytidine + Phosphate | cytosol | 3.1.3.6 | WP_025071285.1 | -
3NUCLE4: 3  nucleotidase  guanosine 3  phosphate | H2O + 3'-GMP -> Guanosine + Phosphate | cytosol | 3.1.3.6 | WP_025071285.1 | -
ADADir: Deoxycytidine kinase | ATP + Deoxycytidine -> ADP + DCMP + H+ | cytosol | 2.7.1.145, 2.7.1.213, 2.7.1.74 | WP_004381518.1 | -
PRFGS_1: Phosphoribosylformylglycinamidine synthase | ATP + N2-Formyl-N1-(5-phospho-D-ribosyl)glycinamide + L-Glutamine + H2O -> ADP + 2-(Formamido)-N1-(5-phospho-D-ribosyl)acetamidine + L-Glutamate + 2 H+ + Phosphate | cytosol | 6.3.5.3 | - | -